Clostridium_perfringens_ATCC_13124_SEED_model (Waschina/gapseqEval): Carbon fixation in photosynthetic organisms
Organism: Clostridium perfringens ATCC 13124
3 reactions and 5 genes.
The model file names no subsystems; reactions are grouped by the subsystem or pathway that their identifiers have in BiGG, VMH, KEGG or MetaCyc, so a group may be only a fragment of its pathway.

1. Sedoheptulose 1,7-bisphosphate D-glyceraldehyde-3-phosphate-lyase (rxn01334_c0), EC 4.1.2.-, 4.1.2.13
   Sedoheptulose 1,7-bisphosphate ⇌ Glycerone-phosphate + D-Erythrose4-phosphate  (cytosol_0)
   Genes: fig|195103.10.peg.1507

2. D Fructose 6 phosphate D glyceraldehyde 3 phosphate glycolaldehyde transferase (rxn00785_c0), EC 2.2.1.1
   D-fructose-6-phosphate + Glyceraldehyde3-phosphate ⇌ D-Xylulose5-phosphate + D-Erythrose4-phosphate  (cytosol_0)
   Genes: fig|195103.10.peg.274 or fig|195103.10.peg.273

3. Sedoheptulose 1,7-bisphosphate 1-phosphohydrolase (rxn01345_c0), EC 3.1.3.11, 3.1.3.37
   H2O + Sedoheptulose 1,7-bisphosphate → Phosphate + Sedoheptulose7-phosphate  (cytosol_0)
   Genes: fig|195103.10.peg.1268 or fig|195103.10.peg.773

Genes: fig|195103.10.peg.1507, fig|195103.10.peg.1268, fig|195103.10.peg.773, fig|195103.10.peg.274, fig|195103.10.peg.273